Clostridium_innocuum_HFG2 (aitorres2/Analysis-of-Metabolic-Interactions-in-a-Synthetic-Consortium-Including-Butyrogenic-Gut-Microbes): alpha-tomatine degradation
Organism: [Clostridium] innocuum
15 reactions and 4 genes.

1. cellobiose glucohydrolase (rxn00020_c0), EC 3.2.1.21
   H2O + CELB -> 2 beta-D-Glucose  (cytosol)
   Genes: contig_19_57148_55733 or contig_43_78199_76838 or contig_60_10145_11593 or contig_7_20064_18694

2. cellobiose glucohydrolase (rxn00222_c0), EC 3.2.1.21
   H2O + CELB -> 2 D-Glucose  (cytosol)
   Genes: contig_19_57148_55733 or contig_43_78199_76838 or contig_60_10145_11593 or contig_7_20064_18694

3. beta-glucosidase (methyl-alpha-D-glucoside) (rxn09978_c0), EC 3.2.1.21
   H2O + alpha-Methyl-D-glucoside <-> D-Glucose + Methanol  (cytosol)
   Genes: contig_19_57148_55733 or contig_43_78199_76838 or contig_60_10145_11593 or contig_7_20064_18694

4. beta-glucosidase (rxn09979_c0), EC 3.2.1.21
   H2O + beta-Methylglucoside <-> D-Glucose + Methanol  (cytosol)
   Genes: contig_19_57148_55733 or contig_43_78199_76838 or contig_60_10145_11593 or contig_7_20064_18694

5. beta-D-Glucosyl-2-coumarinate glucohydrolase (rxn03402_c0), EC 3.2.1.21
   H2O + beta-D-Glucosyl-2-coumarinate -> D-Glucose + 2-Coumarinate  (cytosol)
   Genes: contig_19_57148_55733 or contig_43_78199_76838 or contig_60_10145_11593 or contig_7_20064_18694

6. D-Glucoside glucohydrolase (rxn06403_c0), EC 3.2.1.21
   H2O + D-Glucoside -> D-Glucose + ROH  (cytosol)
   Genes: contig_19_57148_55733 or contig_43_78199_76838 or contig_60_10145_11593 or contig_7_20064_18694

7. Cyanoglycoside glucohydrolase (rxn06823_c0), EC 3.2.1.21
   H2O + Cyanoglycoside -> D-Glucose + Cyanohydrin  (cytosol)
   Genes: contig_19_57148_55733 or contig_43_78199_76838 or contig_60_10145_11593 or contig_7_20064_18694

8. cellobiose glucohydrolase (rxn15007_c0), EC 3.2.1.21
   H2O + beta-Cellobiose -> 2 beta-D-Glucose  (cytosol)
   Genes: contig_19_57148_55733 or contig_43_78199_76838 or contig_60_10145_11593 or contig_7_20064_18694

9. cellobiose glucohydrolase (rxn15033_c0), EC 3.2.1.21
   H2O + alpha-Cellobiose -> 2 ALPHA-D-GLUCOSE  (cytosol)
   Genes: contig_19_57148_55733 or contig_43_78199_76838 or contig_60_10145_11593 or contig_7_20064_18694

10. Cyanoglycoside glucohydrolase (rxn15501_c0), EC 3.2.1.21
   H2O + Cyanoglycoside -> beta-D-Glucose + Cyanohydrin  (cytosol)
   Genes: contig_19_57148_55733 or contig_43_78199_76838 or contig_60_10145_11593 or contig_7_20064_18694

11. Cyanoglycoside glucohydrolase (rxn15502_c0), EC 3.2.1.21
   H2O + Cyanoglycoside -> Cyanohydrin + ALPHA-D-GLUCOSE  (cytosol)
   Genes: contig_19_57148_55733 or contig_43_78199_76838 or contig_60_10145_11593 or contig_7_20064_18694

12. beta-D-Glucosyl-2-coumarinate glucohydrolase (rxn15505_c0), EC 3.2.1.21
   H2O + beta-D-Glucosyl-2-coumarinate -> beta-D-Glucose + 2-Coumarinate  (cytosol)
   Genes: contig_19_57148_55733 or contig_43_78199_76838 or contig_60_10145_11593 or contig_7_20064_18694

13. beta-D-Glucosyl-2-coumarinate glucohydrolase (rxn15506_c0), EC 3.2.1.21
   H2O + beta-D-Glucosyl-2-coumarinate -> 2-Coumarinate + ALPHA-D-GLUCOSE  (cytosol)
   Genes: contig_19_57148_55733 or contig_43_78199_76838 or contig_60_10145_11593 or contig_7_20064_18694

14. 1,4-beta-D-Glucan glucohydrolase (rxn15575_c0), EC 3.2.1.21
   H2O + Cellulose -> beta-D-Glucose  (cytosol)
   Genes: contig_19_57148_55733 or contig_43_78199_76838 or contig_60_10145_11593 or contig_7_20064_18694

15. Extracellular cellulose degradation (rxn90112_c0), EC 3.2.1.21
   499 H2O + Cellulose-e0 -> 500 D-Glucose  (extracellular space)
   Genes: contig_19_57148_55733 or contig_43_78199_76838 or contig_60_10145_11593 or contig_7_20064_18694